SRR9220105.asm1 (Gibbons-Lab/2021_microbiome_course_data): Tyrosine, Tryptophan, and Phenylalanine Metabolism
Organism: an organism or community that the file does not name
25 reactions and 40 genes.
The model file names no subsystems; reactions are grouped by the subsystem or pathway that their identifiers have in BiGG, VMH, KEGG or MetaCyc, so a group may be only a fragment of its pathway.

- H2O + Indole 3 acetaldehyde + NADP+ -> 2 H+ + Indole 3 acetate + NADPH in the cytosol. Aldehyde dehydrogenase  indole 3 acetaldehyde  NADP (EC 1.2.1.5), encoded by k141_11_132 or k141_160_35 or k141_278_42.
- D-Erythrose 4-phosphate + H2O + Phosphoenolpyruvate -> 2-Dehydro-3-deoxy-D-arabino-heptonate 7-phosphate + Phosphate in the cytosol. 3-deoxy-D-arabino-heptulosonate 7-phosphate synthetase (EC 2.5.1.54), encoded by k141_301_3 or k141_398_190 or k141_5_352.
- 2-Dehydro-3-deoxy-D-arabino-heptonate 7-phosphate -> 3-Dehydroquinate + Phosphate in the cytosol. 3-dehydroquinate synthase (EC 4.2.3.4), encoded by k141_401_268 or k141_56_134.
- 3-Dehydroquinate -> 3-Dehydroshikimate + H2O in the cytosol. 3-dehydroquinate dehydratase, irreversible (EC 4.2.1.10), encoded by k141_112_8 or k141_301_15 or k141_398_197 or k141_401_268.
- 3-Dehydroshikimate + H+ + NADPH <-> NADP+ + Shikimate in the cytosol. Shikimate dehydrogenase (EC 1.1.1.25, 1.1.1.282), encoded by k141_110_2 or k141_301_16 or k141_401_268 or k141_494_3.
- ATP + Shikimate -> ADP + H+ + Shikimate 5-phosphate in the cytosol. Shikimate kinase (EC 2.7.1.71), encoded by k141_401_268 or k141_56_133 or k141_56_134 or k141_77_108.
- Phosphoenolpyruvate + Shikimate 5-phosphate <-> 5-O-(1-Carboxyvinyl)-3-phosphoshikimate + Phosphate in the cytosol. 3-phosphoshikimate 1-carboxyvinyltransferase (EC 2.5.1.19), encoded by k141_401_268.
- 5-O-(1-Carboxyvinyl)-3-phosphoshikimate -> Chorismate + Phosphate in the cytosol. Chorismate synthase (EC 4.2.3.5), encoded by k141_401_54.
- Chorismate + L-Glutamine -> Anthranilate + L-Glutamate + H+ + Pyruvate in the cytosol. Anthranilate synthase (EC 4.1.3.27), encoded by k141_11_33 or k141_11_34 or k141_56_162 or (k141_11_33 and k141_11_34) or (k141_11_34 and k141_56_162) or (k141_11_34 and k141_5_34) or (k141_278_108 and k141_56_162).
- Anthranilate + 5-Phospho-alpha-D-ribose 1-diphosphate -> Diphosphate + N-(5-Phospho-D-ribosyl)anthranilate in the cytosol. Anthranilate phosphoribosyltransferase (EC 2.4.2.18), encoded by k141_11_33 or k141_11_34.
- N-(5-Phospho-D-ribosyl)anthranilate -> 1-(2-Carboxyphenylamino)-1-deoxy-D-ribulose 5-phosphate in the cytosol. Phosphoribosylanthranilate isomerase (irreversible) (EC 5.3.1.24), encoded by k141_11_32 or k141_5_35.
- 1-(2-Carboxyphenylamino)-1-deoxy-D-ribulose 5-phosphate + H+ -> C'-(3-Indolyl)-glycerol 3-phosphate + CO2 + H2O in the cytosol. Indole-3-glycerol-phosphate synthase (EC 4.1.1.48), encoded by k141_11_32 or k141_56_162.
- C'-(3-Indolyl)-glycerol 3-phosphate + L-Serine -> Glyceraldehyde 3-phosphate + H2O + L-Tryptophan in the cytosol. Tryptophan synthase (indoleglycerol phosphate) (EC 4.2.1.20), encoded by k141_11_30 or k141_11_31 or (k141_11_30 and k141_11_31).
- H2O + L-Tryptophan <-> Indole + Ammonium + Pyruvate in the cytosol. Tryptophanase (L-tryptophan) (EC 4.1.99.1), encoded by k141_160_152.
- Indole + L-Serine -> H2O + L-Tryptophan in the cytosol. Tryptophan synthase (indole) (EC 4.2.1.122, 4.2.1.20), encoded by k141_11_31 or (k141_11_30 and k141_11_31).
- C'-(3-Indolyl)-glycerol 3-phosphate -> Glyceraldehyde 3-phosphate + Indole in the cytosol. Tryptophan synthase (indoleglycerol phosphate) (EC 4.1.2.8, 4.2.1.20), encoded by k141_11_30 or k141_11_31 or (k141_11_30 and k141_11_31).
- 2-Oxoglutarate + L-Phenylalanine <-> L-Glutamate + Phenylpyruvate in the cytosol. Phenylalanine transaminase (EC 2.6.1.1, 2.6.1.5, 2.6.1.57, 2.6.1.9), encoded by k141_11_178 or k141_276_228 or k141_280_4 or k141_301_86 or k141_335_78 or k141_401_18 or k141_401_288 or k141_401_93 or k141_5_32 or k141_81_50.
- 2-Oxoglutarate + L-Tyrosine <-> 3-(4-Hydroxyphenyl)pyruvate + L-Glutamate in the cytosol. Tyrosine transaminase (EC 2.6.1.1, 2.6.1.5, 2.6.1.57, 2.6.1.9), encoded by k141_11_178 or k141_276_228 or k141_280_4 or k141_301_86 or k141_335_78 or k141_401_18 or k141_401_288 or k141_401_93 or k141_5_32 or k141_81_50.
- 3-(4-Hydroxyphenyl)pyruvate + L-Glutamate -> 2-Oxoglutarate + L-Tyrosine in the cytosol. Tyrosine transaminase  irreversible (EC 2.6.1.1, 2.6.1.5, 2.6.1.57, 2.6.1.9), encoded by k141_276_228 or k141_81_50.
- Chorismate -> Prephenate in the cytosol. Chorismate mutase (EC 5.4.99.5), encoded by k141_398_191 or k141_398_192.
- NAD+ + Prephenate -> 3-(4-Hydroxyphenyl)pyruvate + CO2 + NADH in the cytosol. Prephenate dehydrogenase (EC 1.3.1.12), encoded by k141_398_191.
- H+ + Prephenate -> CO2 + H2O + Phenylpyruvate in the cytosol. Prephenate dehydratase (EC 4.2.1.51, 4.2.1.91), encoded by k141_398_192.
- NAD+ + Quinate -> 3-Dehydroquinate + H+ + NADH in the cytosol. Quinate dehydrogenase (EC 1.1.1.24, 1.1.1.282), encoded by k141_301_16.
- NADP+ + Quinate -> 3-Dehydroquinate + H+ + NADPH in the cytosol. Quinate dehydrogenase (NADP), encoded by k141_301_16.
- H2O + Phosphotyrosine -> Phosphate + L-Tyrosine in the periplasm. Phospho-L-tyrosine phosphatase (periplasmic), encoded by k141_276_225.